Cardiolipin Biosynthesis CL(i-13:0/18:2(9Z,11Z)/i-17:0/i-18:0) (SMP0055148, PW056056)

Organism: Homo sapiens
Category: Disease

Description
Cardiolipin (CL) is an important component of the inner mitochondrial membrane where it constitutes about 20% of the total lipid composition. It is essential for the optimal function of numerous enzymes that are involved in mitochondrial energy metabolism. (Wikipedia) Cardiolipin biosynthesis occurs mainly in the mitochondria, but there also exists an alternative synthesis route for CDP-diacylglycerol that takes place in the endoplasmic reticulum. This second route may supplement this pathway. All membrane-localized enzymes are coloured dark green in the image. First, dihydroxyacetone phosphate (or glycerone phosphate) from glycolysis is used by the cytosolic enzyme glycerol-3-phosphate dehydrogenase [NAD(+)] to synthesize sn-glycerol 3-phosphate. Second, the mitochondrial outer membrane enzyme glycerol-3-phosphate acyltransferase esterifies an acyl-group to the sn-1 position of sn-glycerol 3-phosphate to form 1-acyl-sn-glycerol 3-phosphate (lysophosphatidic acid or LPA). Third, the enzyme 1-acyl-sn-glycerol-3-phosphate acyltransferase converts LPA into phosphatidic acid (PA or 1,2-diacyl-sn-glycerol 3-phosphate) by esterifying an acyl-group to the sn-2 position of the glycerol backbone. PA is then transferred to the inner mitochondrial membrane to continue cardiolipin synthesis. Fourth, magnesium-dependent phosphatidate cytidylyltransferase catalyzes the conversion of PA into CDP-diacylglycerol. Fifth, CDP-diacylglycerol--glycerol-3-phosphate 3-phosphatidyltransferase synthesizes phosphatidylglycerophosphate (PGP). Sixth, phosphatidylglycerophosphatase and protein-tyrosine phosphatase dephosphorylates PGP to form phosphatidylglycerol (PG). Last, cardiolipin synthase catalyzes the synthesis of cardiolipin by transferring a phosphatidyl group from a second CDP-diacylglycerol to PG. It requires a divalent metal cation cofactor. Newly synthesized cardiolipins undergo remodeling, a process carried out by the enzyme tafazzin. A mutated tafazzin gene disrupts this post-synthetic remodeling and causes Barth syndrome (BTHS), an X-linked human disease (PMID: 16973164). BTHS patients seem to lack acyl specificity and consequently, many potential cardiolipin species can exist (PMID: 16226238).

Reactions
1. NADH + Dihydroxyacetone phosphate + Hydrogen Ion => NAD + Glycerol 3-phosphate; catalysed by Glycerol-3-phosphate dehydrogenase [NAD(+)], cytoplasmic (GPD1)
2. Isotridecanoyl-CoA + Glycerol 3-phosphate => Coenzyme A + LPA(i-13:0/0:0); catalysed by Glycerol-3-phosphate acyltransferase 1, mitochondrial (GPAM)
3. LPA(i-13:0/0:0) + (9Z,11Z)-Octadecadienoyl-CoA => PA(i-13:0/18:2(9Z,11Z)) + Coenzyme A; catalysed by 1-acyl-sn-glycerol-3-phosphate acyltransferase epsilon (AGPAT5)
4. PA(i-13:0/18:2(9Z,11Z)) + Cytidine triphosphate => CDP-DG(i-13:0/18:2(9Z,11Z)) + Pyrophosphate; catalysed by Phosphatidate cytidylyltransferase 2 (CDS2); EC 2.7.7.41
5. CDP-DG(i-13:0/18:2(9Z,11Z)) + Glycerol 3-phosphate => Cytidine monophosphate + PGP(i-13:0/18:2(9Z,11Z)); catalysed by CDP-diacylglycerol--glycerol-3-phosphate 3-phosphatidyltransferase, mitochondrial (PGS1); EC 2.7.8.5
6. Water + PGP(i-13:0/18:2(9Z,11Z)) => PG(i-13:0/18:2(9Z,11Z)) + Phosphate; catalysed by Phosphatidylglycerophosphatase and protein-tyrosine phosphatase 1 (PTPMT1)
7. CDP-DG(i-17:0/i-18:0) + PG(i-13:0/18:2(9Z,11Z)) => Cytidine monophosphate + CL(i-13:0/18:2(9Z,11Z)/i-17:0/i-18:0); catalysed by Cardiolipin synthase (CRLS1)

Linked pathways
Glycolysis via Dihydroxyacetone phosphate

Proteins
Phosphatidate cytidylyltransferase 2 (CDS2, O95674); Cardiolipin synthase (CRLS1, Q9UJA2); CDP-diacylglycerol--glycerol-3-phosphate 3-phosphatidyltransferase, mitochondrial (PGS1, Q32NB8); Glycerol-3-phosphate acyltransferase 1, mitochondrial (GPAM, Q9HCL2); Glycerol-3-phosphate dehydrogenase [NAD(+)], cytoplasmic (GPD1, P21695); Phosphatidylglycerophosphatase and protein-tyrosine phosphatase 1 (PTPMT1, Q8WUK0); 1-acyl-sn-glycerol-3-phosphate acyltransferase epsilon (AGPAT5, Q9NUQ2)

Metabolites
(9Z,11Z)-Octadecadienoyl-CoA; CDP-DG(i-13:0/18:2(9Z,11Z)); CDP-DG(i-17:0/i-18:0); CL(i-13:0/18:2(9Z,11Z)/i-17:0/i-18:0); Coenzyme A; Cytidine monophosphate; Cytidine triphosphate; Dihydroxyacetone phosphate; Glycerol 3-phosphate; Hydrogen Ion; Isotridecanoyl-CoA; LPA(i-13:0/0:0); NAD; NADH; PA(i-13:0/18:2(9Z,11Z)); PG(i-13:0/18:2(9Z,11Z)); PGP(i-13:0/18:2(9Z,11Z)); Phosphate; Pyrophosphate; Water

References
PMID 16678169, PMID 21173190, PMID 22409430, PMID 18238778, PMID 16460752, PMID 24549054, PMID 7772607, PMID 14702039, PMID 17974005